Cardiolipin Biosynthesis CL(16:0/18:0/18:0/i-20:0) (SMP0238057)

Organism: Homo sapiens
Category: Metabolite Pathway / Metabolic

Description:
Cardiolipin (CL) is an important component of the inner mitochondrial membrane where it constitutes about 20% of the total lipid composition. It is essential for the optimal function of numerous enzymes that are involved in mitochondrial energy metabolism (Wikipedia). Cardiolipin biosynthesis occurs mainly in the mitochondria, but there also exists an alternative synthesis route for CDP-diacylglycerol that takes place in the endoplasmic reticulum. This second route may supplement this pathway. All membrane-localized enzymes are coloured dark green in the image. First, dihydroxyacetone phosphate (or glycerone phosphate) from glycolysis is used by the cytosolic enzyme glycerol-3-phosphate dehydrogenase [NAD(+)] to synthesize sn-glycerol 3-phosphate. Second, the mitochondrial outer membrane enzyme glycerol-3-phosphate acyltransferase esterifies an acyl-group to the sn-1 position of sn-glycerol 3-phosphate to form 1-acyl-sn-glycerol 3-phosphate (lysophosphatidic acid or LPA). Third, the enzyme 1-acyl-sn-glycerol-3-phosphate acyltransferase converts LPA into phosphatidic acid (PA or 1,2-diacyl-sn-glycerol 3-phosphate) by esterifying an acyl-group to the sn-2 position of the glycerol backbone. PA is then transferred to the inner mitochondrial membrane to continue cardiolipin synthesis. Fourth, magnesium-dependent phosphatidate cytidylyltransferase catalyzes the conversion of PA into CDP-diacylglycerol. Fifth, CDP-diacylglycerol--glycerol-3-phosphate 3-phosphatidyltransferase synthesizes phosphatidylglycerophosphate (PGP). Sixth, phosphatidylglycerophosphatase and protein-tyrosine phosphatase dephosphorylates PGP to form phosphatidylglycerol (PG). Last, cardiolipin synthase catalyzes the synthesis of cardiolipin by transferring a phosphatidyl group from a second CDP-diacylglycerol to PG. It requires a divalent metal cation cofactor.

Reactions among these elements:
1. Dihydroxyacetone phosphate + NADH => Glycerol 3-phosphate + NAD; catalyst: Glycerol-3-phosphate dehydrogenase [NAD(+)], cytoplasmic (GPD1)
2. LysoPA(16:0/0:0) + Stearoyl-CoA => PA(16:0/18:0) + Coenzyme A; catalyst: 1-Acyl-sn-glycerol-3-phosphate acyltransferase epsilon (AGPAT5)
3. Cytidine triphosphate + PA(16:0/18:0) => Pyrophosphate + CDP-DG(16:0/18:0); catalyst: Phosphatidate cytidylyltransferase 2 (CDS2)
4. CDP-DG(16:0/18:0) + Glycerol 3-phosphate => PGP(16:0/18:0) + Cytidine monophosphate; catalyst: CDP-diacylglycerol--glycerol-3-phosphate 3-phosphatidyltransferase, mitochondrial (PGS1)

Proteins:
Glycerol-3-phosphate dehydrogenase [NAD(+)], cytoplasmic (GPD1, P21695); 1-Acyl-sn-glycerol-3-phosphate acyltransferase epsilon (AGPAT5, Q9NUQ2); Phosphatidate cytidylyltransferase 2 (CDS2, O95674); CDP-diacylglycerol--glycerol-3-phosphate 3-phosphatidyltransferase, mitochondrial (PGS1, Q32NB8); Phosphatidylglycerophosphatase and protein-tyrosine phosphatase 1 (PTPMT1, Q8WUK0); Cardiolipin synthase (CRLS1, Q9UJA2); Glycerol-3-phosphate acyltransferase

Genes in the diagram:
GPAM

Metabolites:
CDP-DG(16:0/18:0); Coenzyme A; Cytidine monophosphate; Cytidine triphosphate; Dihydroxyacetone phosphate; Glycerol 3-phosphate; Hydrogen Ion; LysoPA(16:0/0:0); NAD; NADH; PA(16:0/18:0); PG(16:0/16:0); PGP(16:0/18:0); Phosphate; Pyrophosphate; Stearoyl-CoA; Water

References:
PMID 16678169, PMID 21173190, PMID 22409430, PMID 18238778, PMID 24549054, PMID 7772607, PMID 14702039, PMID 17974005